Pathway: Biosynthesis of secondary metabolites - Drosophila miranda (part 1 of 2)
KEGG pathway dmn01110
Organism: Drosophila miranda (Eukaryotes > Animals > Insects > Diptera)
The steps and any description are KEGG's general ones. This genome's genes are matched to them by orthology.
Class: Pathway map

## Heme biosynthesis, animals and fungi, glycine => heme (module M00868, complete in this genome)
(1) Glycine <=> 5-Aminolevulinate. Succinyl-CoA + Glycine <=> 5-Aminolevulinate + CoA + CO2 (R00830, EC 2.3.1.37). Catalysed by 5-aminolevulinate synthase: Alas (108159117).
(2) 5-Aminolevulinate <=> Porphobilinogen. 2 5-Aminolevulinate <=> Porphobilinogen + 2 H2O (R00036, EC 4.2.1.24). Catalysed by porphobilinogen synthase: 108152976.
(3) Porphobilinogen <=> Hydroxymethylbilane. 4 Porphobilinogen + H2O <=> Hydroxymethylbilane + 4 Ammonia (R00084, EC 2.5.1.61). Catalysed by hydroxymethylbilane synthase: l(3)02640 (108151890).
(4) Hydroxymethylbilane <=> Uroporphyrinogen III. Hydroxymethylbilane <=> Uroporphyrinogen III + H2O (R03165, EC 4.2.1.75). Catalysed by uroporphyrinogen-III synthase: Uros2 (108155284), Uros1 (108165006).
(5) Uroporphyrinogen III <=> Coproporphyrinogen III. Uroporphyrinogen III <=> Coproporphyrinogen III + 4 CO2 (R03197, EC 4.1.1.37). Catalysed by uroporphyrinogen decarboxylase: 108158806, 117188311.
(6) Coproporphyrinogen III <=> Protoporphyrinogen IX. Coproporphyrinogen III + Oxygen <=> Protoporphyrinogen IX + 2 CO2 + 2 H2O (R03220, EC 1.3.3.3). Catalysed by coproporphyrinogen III oxidase: Coprox (108163838).
(7) Protoporphyrinogen IX <=> Protoporphyrin. Protoporphyrinogen IX + 3 Oxygen <=> Protoporphyrin + 3 Hydrogen peroxide (R03222, EC 1.3.3.4). Catalysed by protoporphyrinogen/coproporphyrinogen III oxidase: Ppox (108156421).
(8) Protoporphyrin <=> Heme. Protoporphyrin + Fe2+ <=> Heme + 2 H+ (R00310, EC 4.98.1.1). Catalysed by protoporphyrin/coproporphyrin ferrochelatase: FeCH (108155346).

## C5 isoprenoid biosynthesis, mevalonate pathway (module M00095, complete in this genome)
(1) Acetyl-CoA <=> Acetoacetyl-CoA. 2 Acetyl-CoA <=> CoA + Acetoacetyl-CoA (R00238, EC 2.3.1.16, 2.3.1.9). Catalysed by acetyl-CoA C-acetyltransferase: Acat2 (108151204), Acat1 (108155958); acetyl-CoA acyltransferase 2: yip2 (108162053); acetyl-CoA acyltransferase: 108160578, 117188168.
(2) Acetoacetyl-CoA + Acetyl-CoA <=> (S)-3-Hydroxy-3-methylglutaryl-CoA. (S)-3-Hydroxy-3-methylglutaryl-CoA + CoA <=> Acetyl-CoA + H2O + Acetoacetyl-CoA (R01978, EC 2.3.3.10). Catalysed by hydroxymethylglutaryl-CoA synthase: 108158767, 117185728.
(3) (S)-3-Hydroxy-3-methylglutaryl-CoA <=> (R)-Mevalonate. (R)-Mevalonate + CoA + 2 NADP+ <=> (S)-3-Hydroxy-3-methylglutaryl-CoA + 2 NADPH + 2 H+ (R02082, EC 1.1.1.34). Catalysed by hydroxymethylglutaryl-CoA reductase (NADPH): Hmgcr (108154668).
(4) (R)-Mevalonate <=> (R)-5-Phosphomevalonate. ATP + (R)-Mevalonate <=> ADP + (R)-5-Phosphomevalonate (R02245, EC 2.7.1.36). Catalysed by mevalonate kinase: 108158149, 117185696.
(5) (R)-5-Phosphomevalonate <=> (R)-5-Diphosphomevalonate. ATP + (R)-5-Phosphomevalonate <=> ADP + (R)-5-Diphosphomevalonate (R03245, EC 2.7.4.2). Catalysed by phosphomevalonate kinase: 108163063.
(6) (R)-5-Diphosphomevalonate <=> Isopentenyl diphosphate. ATP + (R)-5-Diphosphomevalonate <=> ADP + Orthophosphate + Isopentenyl diphosphate + CO2 (R01121, EC 4.1.1.33). Catalysed by diphosphomevalonate decarboxylase: 117186089, 117186645.
(7) Isopentenyl diphosphate <=> Dimethylallyl diphosphate (R01123, EC 5.3.3.2). Catalysed by isopentenyl-diphosphate Delta-isomerase: Idi (108156086).

## C10-C20 isoprenoid biosynthesis, non-plant eukaryotes (module M00367, complete in this genome)
(1) Dimethylallyl diphosphate + Isopentenyl diphosphate <=> Geranyl diphosphate. Dimethylallyl diphosphate + Isopentenyl diphosphate <=> Diphosphate + Geranyl diphosphate (R01658, EC 2.5.1.1). Catalysed by farnesyl diphosphate synthase: 108159714; geranylgeranyl diphosphate synthase, type III: qm (108152067).
(2) Geranyl diphosphate + Isopentenyl diphosphate <=> trans,trans-Farnesyl diphosphate. Geranyl diphosphate + Isopentenyl diphosphate <=> Diphosphate + trans,trans-Farnesyl diphosphate (R02003, EC 2.5.1.10). Catalysed by farnesyl diphosphate synthase: 108159714; geranylgeranyl diphosphate synthase, type III: qm.
(3) trans,trans-Farnesyl diphosphate + Isopentenyl diphosphate <=> Geranylgeranyl diphosphate. trans,trans-Farnesyl diphosphate + Isopentenyl diphosphate <=> Diphosphate + Geranylgeranyl diphosphate (R02061, EC 2.5.1.29). Catalysed by geranylgeranyl diphosphate synthase, type III: qm.

## Photorespiration (module M00532, partly present)
(1) D-Ribulose 1,5-bisphosphate <=> 2-Phosphoglycolate + 3-Phospho-D-glycerate. Reaction R03140. No gene is listed for this step.
(2) 2-Phosphoglycolate <=> Glycolate. 2-Phosphoglycolate + H2O <=> Glycolate + Orthophosphate (R01334, EC 3.1.3.18). Catalysed by phosphoglycolate phosphatase: 108151254, 108151255, 108153589, 108160028, 108165578, 117187982.
(3) Glycolate + Oxygen <=> Glyoxylate + Hydrogen peroxide (R00475, EC 1.1.3.15). Catalysed by (S)-2-hydroxy-acid oxidase: Hao (108158491).
(4) Hydrogen peroxide <=> Oxygen. 2 Hydrogen peroxide <=> Oxygen + 2 H2O (R00009, EC 1.11.1.6). Catalysed by catalase: 108153043, 108163455.
(5) From the product of step 3: Glyoxylate + L-Glutamate <=> 2-Oxoglutarate + Glycine. Glycine + 2-Oxoglutarate <=> Glyoxylate + L-Glutamate (R00372, EC 2.6.1.44). Catalysed by alanine-glyoxylate transaminase / (R)-3-amino-2-methylpropionate-pyruvate transaminase: 108152459; alanine-glyoxylate transaminase / serine-glyoxylate transaminase / serine-pyruvate transaminase: Agxt (108165472).
  Alternative to step 5: Glyoxylate => Glycine. L-Alanine + Glyoxylate <=> Pyruvate + Glycine (R00369, EC 2.6.1.44). Catalysed by alanine-glyoxylate transaminase / (R)-3-amino-2-methylpropionate-pyruvate transaminase: 108152459; alanine-glyoxylate transaminase / serine-glyoxylate transaminase / serine-pyruvate transaminase: Agxt.
(6) Glycine <=> L-Serine. 5,10-Methylenetetrahydrofolate + Glycine + H2O <=> Tetrahydrofolate + L-Serine (R00945, EC 2.1.2.1). Catalysed by glycine hydroxymethyltransferase: Shmt (108154325).
(7) L-Serine + Glyoxylate <=> Hydroxypyruvate + Glycine (R00588, EC 2.6.1.45). Catalysed by alanine-glyoxylate transaminase / serine-glyoxylate transaminase / serine-pyruvate transaminase: Agxt.
(8) Hydroxypyruvate <=> D-Glycerate. D-Glycerate + NAD+ <=> Hydroxypyruvate + NADH + H+ (R01388, EC 1.1.1.81). Catalysed by glyoxylate/hydroxypyruvate reductase: 108155872, 108163763, 108163764. Alternatively: D-Glycerate + NADP+ <=> Hydroxypyruvate + NADPH + H+ (R01392, EC 1.1.1.79, 1.1.1.81). Catalysed by glyoxylate/hydroxypyruvate reductase: 108155872, 108163763, 108163764.
(9) D-Glycerate <=> 3-Phospho-D-glycerate. Reaction R01514. No gene is listed for this step.
(10) From the product of step 7: Glycine <=> Ammonia. Glycine + Tetrahydrofolate + NAD+ <=> 5,10-Methylenetetrahydrofolate + Ammonia + CO2 + NADH + H+ (R01221, EC 1.4.1.27). Catalysed by glycine cleavage system P protein (glycine dehydrogenase): 108156566; dihydrolipoyl dehydrogenase: 108151259; glycine cleavage system T protein (aminomethyltransferase): 108163974; glycine cleavage system H protein: ppl (108151680).

## Glyoxylate cycle (module M00012, partly present)
(1) Acetyl-CoA + Oxaloacetate <=> Citrate. Citrate + CoA <=> Acetyl-CoA + H2O + Oxaloacetate (R00351, EC 2.3.3.1). Catalysed by citrate synthase: kdn (108156249), 108157758.
(2) Citrate <=> cis-Aconitate. Citrate <=> cis-Aconitate + H2O (R01325, EC 4.2.1.3). Catalysed by aconitate hydratase: Irp-1A (108156446), Irp-1B (108156969), mAcon2 (108157552), mAcon1 (108162750).
(3) cis-Aconitate <=> Isocitrate. Isocitrate <=> cis-Aconitate + H2O (R01900, EC 4.2.1.3). Catalysed by aconitate hydratase: Irp-1A, Irp-1B, mAcon2, mAcon1.
(4) Isocitrate <=> Glyoxylate. Reaction R00479. No gene is listed for this step.
(5) Acetyl-CoA + Glyoxylate => (S)-Malate. Reaction R00472 or R00473 then R10612. No gene is listed for this step.
(6) (S)-Malate <=> Oxaloacetate. (S)-Malate + NAD+ <=> Oxaloacetate + NADH + H+ (R00342, EC 1.1.1.37). Catalysed by malate dehydrogenase: Mdh1 (117188620); malate dehydrogenase: 108150762, Mdh2 (108153851), 108156672, 108156680, 108160888, 108165581, 117191886.

## Ornithine-ammonia cycle (module M00978, partly present)
(1) Ammonia <=> L-Glutamine. ATP + L-Glutamate + Ammonia <=> ADP + Orthophosphate + L-Glutamine (R00253, EC 6.3.1.2). Catalysed by glutamine synthetase: Gs1 (108161847), Gs2 (108164726).
(2) L-Glutamine <=> Carbamoyl phosphate. 2 ATP + L-Glutamine + HCO3- + H2O <=> 2 ADP + Orthophosphate + L-Glutamate + Carbamoyl phosphate (R00575, EC 6.3.5.5). Catalysed by carbamoyl-phosphate synthase / aspartate carbamoyltransferase / dihydroorotase: rudimentary (108158165).
(3) Carbamoyl phosphate <=> L-Citrulline. Reaction R01398. No gene is listed for this step.
(4) L-Citrulline <=> N-(L-Arginino)succinate. ATP + L-Citrulline + L-Aspartate <=> AMP + Diphosphate + N-(L-Arginino)succinate (R01954, EC 6.3.4.5). Catalysed by argininosuccinate synthase: Ass (108156891).
(5) N-(L-Arginino)succinate <=> L-Arginine. N-(L-Arginino)succinate <=> Fumarate + L-Arginine (R01086, EC 4.3.2.1). Catalysed by argininosuccinate lyase: Argl (108162339).
(6) L-Arginine <=> CO2 + Ammonia. Reaction R13308. No gene is listed for this step.

## Further reactions
  4,4-Dimethyl-5alpha-cholesta-8,14,24-trien-3beta-ol <=> 14-Demethyllanosterol. 14-Demethyllanosterol + NADP+ <=> 4,4-Dimethyl-5alpha-cholesta-8,14,24-trien-3beta-ol + NADPH + H+ (R05639, EC 1.3.1.70). Catalysed by Delta14-sterol reductase (lamin-B receptor): LBR (108159763), 117192342.
  OPC8-CoA <=> trans-2-Enoyl-OPC8-CoA. OPC8-CoA + FAD <=> trans-2-Enoyl-OPC8-CoA + FADH2 (R07888, EC 1.3.3.6). Catalysed by acyl-CoA oxidase: 108154592, 108159574, Acox57D-d (108159984), Acox57D-p (108160232), Acox3 (108161353), 108163431, ACOX1 (117188117).
  OPC6-CoA <=> trans-2-Enoyl-OPC6-CoA. OPC6-CoA + FAD <=> trans-2-Enoyl-OPC6-CoA + FADH2 (R07892, EC 1.3.3.6). Catalysed by acyl-CoA oxidase: 108154592, 108159574, Acox57D-d, Acox57D-p, Acox3, 108163431, ACOX1.
  OPC4-CoA <=> trans-2-Enoyl-OPC4-CoA. OPC4-CoA + FAD <=> trans-2-Enoyl-OPC4-CoA + FADH2 (R07896, EC 1.3.3.6). Catalysed by acyl-CoA oxidase: 108154592, 108159574, Acox57D-d, Acox57D-p, Acox3, 108163431, ACOX1.
  4-Coumarate <=> p-Coumaroyl-CoA. ATP + 4-Coumarate + CoA <=> AMP + Diphosphate + p-Coumaroyl-CoA (R01616, EC 6.2.1.12). Catalysed by 4-coumarate--CoA ligase: 108156369, 108157419, 108157739, 108157842, pdgy (108163267).
  3-Methyl-2-oxobutanoic acid <=> L-Valine. L-Valine + 2-Oxoglutarate <=> 3-Methyl-2-oxobutanoic acid + L-Glutamate (R01214, EC 2.6.1.42). Catalysed by branched-chain amino acid aminotransferase: Bcat (108164613).
  (S)-3-Methyl-2-oxopentanoic acid <=> L-Isoleucine. L-Isoleucine + 2-Oxoglutarate <=> (S)-3-Methyl-2-oxopentanoic acid + L-Glutamate (R02199, EC 2.6.1.42). Catalysed by branched-chain amino acid aminotransferase: Bcat.
  L-Glutamate <=> L-Glutamyl-tRNA(Glu). tRNA(Glu) + L-Glutamate + ATP <=> L-Glutamyl-tRNA(Glu) + Diphosphate + AMP (R05578, EC 6.1.1.17). Catalysed by glutamyl-tRNA synthetase: GluRS-m (108151151); bifunctional glutamyl/prolyl-tRNA synthetase: GluProRS (108156134).
  Riboflavin <=> FMN. ATP + Riboflavin <=> ADP + FMN (R00549, EC 2.7.1.26). Catalysed by riboflavin kinase: Rfk (108154857).
  FMN <=> FAD. ATP + FMN <=> Diphosphate + FAD (R00161, EC 2.7.7.2). Catalysed by FAD synthetase: Flad1 (108152880).
  4-Hydroxybenzoate + all-trans-Polyprenyl diphosphate <=> 4-Hydroxy-3-polyprenylbenzoate. all-trans-Polyprenyl diphosphate + 4-Hydroxybenzoate <=> 4-Hydroxy-3-polyprenylbenzoate + Diphosphate (R05000, EC 2.5.1.39). Catalysed by 4-hydroxybenzoate polyprenyltransferase: Coq2 (108155802).
  2-Methoxy-6-all-trans-polyprenyl-1,4-benzoquinol <=> 5-Methoxy-2-methyl-3-(all-trans-polyprenyl)benzene-1,4-diol. S-Adenosyl-L-methionine + 2-Methoxy-6-all-trans-polyprenyl-1,4-benzoquinol <=> S-Adenosyl-L-homocysteine + 5-Methoxy-2-methyl-3-(all-trans-polyprenyl)benzene-1,4-diol (R09737, EC 2.1.1.201). Catalysed by 2-methoxy-6-polyprenyl-1,4-benzoquinol methylase: Coq5 (108158442), 117186433.
  5-Methoxy-2-methyl-3-(all-trans-polyprenyl)benzene-1,4-diol <=> 3-Demethylubiquinol. 5-Methoxy-2-methyl-3-(all-trans-polyprenyl)benzene-1,4-diol + Reduced acceptor + Oxygen <=> 3-Demethylubiquinol + Acceptor + H2O (R12067, EC 1.14.99.60). Catalysed by 3-demethoxyubiquinol 3-hydroxylase: Coq7 (108153817).
  D-Fructose 6-phosphate <=> D-Mannose 6-phosphate. D-Mannose 6-phosphate <=> D-Fructose 6-phosphate (R00772, EC 5.3.1.8). Catalysed by mannose-6-phosphate isomerase: Mpi (108155367).
  D-Mannose 6-phosphate <=> D-Mannose 1-phosphate (R01818, EC 5.4.2.8). Catalysed by phosphomannomutase: Pmm2 (108151513).
  D-Mannose 1-phosphate <=> GDP-mannose. GTP + D-Mannose 1-phosphate <=> Diphosphate + GDP-mannose (R00885, EC 2.7.7.13). Catalysed by mannose-1-phosphate guanylyltransferase: Gmppb (108154109), Gmppa (108158940).
  L-Methionine <=> S-Adenosyl-L-methionine. Orthophosphate + Diphosphate + S-Adenosyl-L-methionine <=> ATP + L-Methionine + H2O (R00177, EC 2.5.1.6). Catalysed by S-adenosylmethionine synthetase: Sam-S (108162464).
  L-Tryptophan <=> Tryptamine. L-Tryptophan <=> Tryptamine + CO2 (R00685, EC 4.1.1.105, 4.1.1.28). Catalysed by aromatic-L-amino-acid/L-tryptophan decarboxylase: 108163291.
  Amylose <=> Starch (R02110, EC 2.4.1.18). Catalysed by 1,4-alpha-glucan branching enzyme: 108159852, 117192613.
  L-Aspartate <=> beta-Alanine. L-Aspartate <=> beta-Alanine + CO2 (R00489, EC 4.1.1.11, 4.1.1.15). Catalysed by glutamate decarboxylase: Gad1 (108153388); sulfinoalanine decarboxylase / aspartate 1-decarboxylase: 108151623, black (108164040).
  Phenylpyruvate <=> L-Phenylalanine. L-Phenylalanine + 2-Oxoglutarate <=> Phenylpyruvate + L-Glutamate (R00694, EC 2.6.1.1, 2.6.1.5). Catalysed by tyrosine aminotransferase: Tat (108154479); aspartate aminotransferase, cytoplasmic: 108158797, 108162238; aspartate aminotransferase, mitochondrial: Got2 (108163029).
  trans,trans-Farnesyl diphosphate <=> ditrans,polycis-Polyprenyl diphosphate. trans,trans-Farnesyl diphosphate + n Isopentenyl diphosphate <=> ditrans,polycis-Polyprenyl diphosphate + n Diphosphate (R05556, EC 2.5.1.87). Catalysed by ditrans,polycis-polyprenyl diphosphate synthase: Dhdds (108153958); dehydrodolichyl diphosphate syntase complex subunit NUS1: Tango14 (108161769).
  trans,trans-Farnesyl diphosphate <=> all-trans-Decaprenyl diphosphate. trans,trans-Farnesyl diphosphate + 7 Isopentenyl diphosphate <=> all-trans-Decaprenyl diphosphate + 7 Diphosphate (R09249, EC 2.5.1.91). Catalysed by decaprenyl-diphosphate synthase subunit 1: qless (108156743); decaprenyl-diphosphate synthase subunit 2: Pdss2 (108153147).
  trans,trans-Farnesyl diphosphate <=> S-Farnesyl protein. trans,trans-Farnesyl diphosphate + Protein-cysteine <=> S-Farnesyl protein + Diphosphate (R09844, EC 2.5.1.58). Catalysed by protein farnesyltransferase subunit beta: Fntb (108155100); protein farnesyltransferase/geranylgeranyltransferase type-1 subunit alpha: Fnta (108163173).
  S-Farnesyl protein <=> Protein C-terminal S-farnesyl-L-cysteine. S-Farnesyl protein + H2O <=> Protein C-terminal S-farnesyl-L-cysteine + Peptide (R09845, EC 3.4.24.84). Catalysed by STE24 endopeptidase: 108160438, ste24b (108160439), ste24a (108160440), 108165336, 117187695; intramembrane prenyl-peptidase: Sras (108150913).
  Protein C-terminal S-farnesyl-L-cysteine <=> Protein C-terminal S-farnesyl-L-cysteine methyl ester. S-Adenosyl-L-methionine + Protein C-terminal S-farnesyl-L-cysteine <=> S-Adenosyl-L-homocysteine + Protein C-terminal S-farnesyl-L-cysteine methyl ester (R04496, EC 2.1.1.100). Catalysed by protein-S-isoprenylcysteine O-methyltransferase: ste14 (108152572).
  Acyl-carrier protein + Malonyl-CoA <=> Malonyl-[acyl-carrier protein]. Malonyl-CoA + Acyl-carrier protein <=> CoA + Malonyl-[acyl-carrier protein] (R01626, EC 2.3.1.39). Catalysed by [acyl-carrier-protein] S-malonyltransferase: beg (108152041).
  Acetyl-CoA + Oxaloacetate <=> Citrate. ATP + Citrate + CoA <=> ADP + Orthophosphate + Acetyl-CoA + Oxaloacetate (R00352, EC 2.3.3.8). Catalysed by ATP citrate (pro-S)-lyase: ATPCL (108159977), 117192680.
  Acetyl-CoA <=> Malonyl-CoA. ATP + Acetyl-CoA + HCO3- <=> ADP + Orthophosphate + Malonyl-CoA (R00742, EC 6.4.1.2). Catalysed by acetyl-CoA carboxylase / biotin carboxylase 1: ACC (108158186), 117191862.
  Acetaldehyde <=> Acetate. Acetaldehyde + NAD+ + H2O <=> Acetate + NADH + H+ (R00710, EC 1.2.1.3). Catalysed by aldehyde dehydrogenase (NAD+): 108156052, 108163578, 108163579; aldehyde dehydrogenase family 7 member A1: Aldh7A1 (108151959).
  Acetate <=> Acetyl-CoA. ATP + Acetate + CoA <=> AMP + Diphosphate + Acetyl-CoA (R00235, EC 6.2.1.1). Catalysed by acetyl-CoA synthetase: AcCoAS (108151678).
  Propanoyl-CoA + Acetyl-CoA <=> 2-Methylacetoacetyl-CoA. Propanoyl-CoA + Acetyl-CoA <=> CoA + 2-Methylacetoacetyl-CoA (R00927, EC 2.3.1.16). Catalysed by acetyl-CoA acyltransferase 2: yip2; acetyl-CoA acyltransferase: 108160578, 117188168.
  trans-Cinnamate <=> Cinnamoyl-CoA. ATP + trans-Cinnamate + CoA <=> AMP + Diphosphate + Cinnamoyl-CoA (R02255, EC 6.2.1.12). Catalysed by 4-coumarate--CoA ligase: 108156369, 108157419, 108157739, 108157842, pdgy.
  Very-long-chain acyl-CoA + Malonyl-CoA <=> Very-long-chain 3-oxoacyl-CoA. Very-long-chain acyl-CoA + Malonyl-CoA <=> Very-long-chain 3-oxoacyl-CoA + CO2 + CoA (R10825, EC 2.3.1.199). Catalysed by elongation of very long chain fatty acids protein 6: Baldspot (108152915); elongation of very long chain fatty acids protein 4: 108154307, 108165290; elongation of very long chain fatty acids protein 7: 108154354, 108155517, 108156264, sit (108157235), Elovl7 (108157463).
  Malonyl-CoA <=> Dodecanoyl-[acyl-carrier protein]. Malonyl-CoA + Acetyl-CoA <=> Dodecanoyl-[acyl-carrier protein] (R11671). Catalysed by [acyl-carrier-protein] S-malonyltransferase: beg.
  4-Hydroxybenzoate + all-trans-Nonaprenyl diphosphate <=> 3-Nonaprenyl-4-hydroxybenzoate. all-trans-Nonaprenyl diphosphate + 4-Hydroxybenzoate <=> Diphosphate + 3-Nonaprenyl-4-hydroxybenzoate (R07273, EC 2.5.1.39). Catalysed by 4-hydroxybenzoate polyprenyltransferase: Coq2.
  L-Aspartate <=> Oxaloacetate. L-Aspartate + 2-Oxoglutarate <=> Oxaloacetate + L-Glutamate (R00355, EC 2.6.1.1). Catalysed by aspartate aminotransferase, cytoplasmic: 108158797, 108162238; aspartate aminotransferase, mitochondrial: Got2.
  Pyruvate <=> Phosphoenolpyruvate. ATP + Pyruvate <=> ADP + Phosphoenolpyruvate (R00200, EC 2.7.1.40). Catalysed by pyruvate kinase: 108151870, 108152904, 108155199, 108155200, 108163546.
  Pyruvate <=> Acetyl-CoA. Pyruvate + CoA + NAD+ <=> Acetyl-CoA + CO2 + NADH + H+ (R00209, EC 1.2.1.104). Catalysed by pyruvate dehydrogenase E1 component subunit alpha: 108160453, Pdha (108160461), 108163681; pyruvate dehydrogenase E1 component subunit beta: Pdhb (108155650); dihydrolipoyl dehydrogenase: 108151259; pyruvate dehydrogenase E2 component (dihydrolipoyllysine-residue acetyltransferase): muc (108163185).
  Oxaloacetate <=> Phosphoenolpyruvate. GTP + Oxaloacetate <=> GDP + Phosphoenolpyruvate + CO2 (R00431, EC 4.1.1.32). Catalysed by phosphoenolpyruvate carboxykinase (GTP): 108160113, 108160457.
  Oxaloacetate <=> Phosphoenolpyruvate. ITP + Oxaloacetate <=> IDP + Phosphoenolpyruvate + CO2 (R00726, EC 4.1.1.32). Catalysed by phosphoenolpyruvate carboxykinase (GTP): 108160113, 108160457.
  Caffeate <=> Caffeoyl-CoA. ATP + Caffeate + CoA <=> AMP + Diphosphate + Caffeoyl-CoA (R01943, EC 6.2.1.12). Catalysed by 4-coumarate--CoA ligase: 108156369, 108157419, 108157739, 108157842, pdgy.
  Ferulate <=> Feruloyl-CoA. ATP + Ferulate + CoA <=> AMP + Diphosphate + Feruloyl-CoA (R02194, EC 6.2.1.12). Catalysed by 4-coumarate--CoA ligase: 108156369, 108157419, 108157739, 108157842, pdgy.
  Sinapyl alcohol <=> Syringyl lignin (R03919, EC 1.11.1.7). Catalysed by peroxidase: 108159241; peroxiredoxin 6: Prx6a (108162863).
  Sinapate <=> Sinapoyl-CoA. ATP + Sinapate + CoA <=> AMP + Diphosphate + Sinapoyl-CoA (R02221, EC 6.2.1.12). Catalysed by 4-coumarate--CoA ligase: 108156369, 108157419, 108157739, 108157842, pdgy.
  5-Hydroxyferulic acid <=> 5-Hydroxyferuloyl-CoA. 5-Hydroxyferulic acid + CoA + ATP <=> 5-Hydroxyferuloyl-CoA + AMP + Diphosphate (R06583, EC 6.2.1.12). Catalysed by 4-coumarate--CoA ligase: 108156369, 108157419, 108157739, 108157842, pdgy.
  3,4-Dihydroxy-L-phenylalanine <=> Dopamine. 3,4-Dihydroxy-L-phenylalanine <=> Dopamine + CO2 (R02080, EC 4.1.1.28). Catalysed by aromatic-L-amino-acid/L-tryptophan decarboxylase: 108163291.
  Dopamine <=> 3,4-Dihydroxyphenylacetaldehyde. Dopamine + H2O + Oxygen <=> 3,4-Dihydroxyphenylacetaldehyde + Ammonia + Hydrogen peroxide (R04300, EC 1.4.3.4). Catalysed by monoamine oxidase: shps (108156723).
  L-Tyrosine <=> 3,4-Dihydroxy-L-phenylalanine. L-Tyrosine + Oxygen <=> 3,4-Dihydroxy-L-phenylalanine + H2O (R00731, EC 1.14.18.1). Catalysed by tyrosinase: 108160481, 108160538.
  L-Tyrosine <=> 3-(4-Hydroxyphenyl)pyruvate. L-Tyrosine + 2-Oxoglutarate <=> 3-(4-Hydroxyphenyl)pyruvate + L-Glutamate (R00734, EC 2.6.1.1, 2.6.1.5). Catalysed by tyrosine aminotransferase: Tat; aspartate aminotransferase, cytoplasmic: 108158797, 108162238; aspartate aminotransferase, mitochondrial: Got2.
  L-Tyrosine <=> Tyramine. L-Tyrosine <=> Tyramine + CO2 (R00736, EC 4.1.1.28). Catalysed by aromatic-L-amino-acid/L-tryptophan decarboxylase: 108163291.
  Tyramine <=> Dopamine. Tyramine + Oxygen + NADH + H+ <=> Dopamine + NAD+ + H2O (R02383, EC 1.14.18.1). Catalysed by tyrosinase: 108160481, 108160538.
  L-Tyrosine <=> 3,4-Dihydroxy-L-phenylalanine. L-Tyrosine + Tetrahydrobiopterin + Oxygen <=> 3,4-Dihydroxy-L-phenylalanine + 4a-Hydroxytetrahydrobiopterin (R07212, EC 1.14.16.2). Catalysed by tyrosine 3-monooxygenase: ple (108153568).
  Coniferyl alcohol <=> Guaiacyl lignin (R02596, EC 1.11.1.7). Catalysed by peroxidase: 108159241; peroxiredoxin 6: Prx6a.
  4-Coumaryl alcohol <=> p-Hydroxyphenyl lignin (R04007, EC 1.11.1.7). Catalysed by peroxidase: 108159241; peroxiredoxin 6: Prx6a.
  Dimethylallyl diphosphate <=> tRNA containing 6-isopentenyladenosine. Dimethylallyl diphosphate + tRNA adenine <=> Diphosphate + tRNA containing 6-isopentenyladenosine (R01122, EC 2.5.1.75). Catalysed by tRNA dimethylallyltransferase: 108154722.
  Menaquinol <=> 2,3-Epoxymenaquinone. 2,3-Epoxymenaquinone + Gla protein + H2O <=> Menaquinol + Gla protein precursor + CO2 + Oxygen (R09991, EC 4.1.1.90). Catalysed by vitamin K-dependent gamma-carboxylase: 108151764.
  Menaquinone <=> 2,3-Epoxymenaquinone. 2,3-Epoxymenaquinone + Dithiothreitol <=> Menaquinone + Oxidized dithiothreitol + H2O (R09992, EC 1.17.4.4). Catalysed by vitamin-K-epoxide reductase (warfarin-sensitive): Vkor (108158370), 117192983.
  Phylloquinone <=> Vitamin K1 epoxide. Phylloquinone + Oxidized dithiothreitol + H2O <=> Vitamin K1 epoxide + Dithiothreitol (R03511, EC 1.17.4.4). Catalysed by vitamin-K-epoxide reductase (warfarin-sensitive): Vkor, 117192983.
  Phylloquinol <=> Vitamin K1 epoxide. Gla protein + Vitamin K1 epoxide + H2O <=> Gla protein precursor + Phylloquinol + CO2 + Oxygen (R05144, EC 4.1.1.90). Catalysed by vitamin K-dependent gamma-carboxylase: 108151764.
  L-Histidine <=> Histamine. L-Histidine <=> Histamine + CO2 (R01167, EC 4.1.1.22). Catalysed by histidine decarboxylase: Hdc (108159920), 117191451.
  L-Glutamate <=> 2-Oxoglutarate. 2 L-Glutamate + NAD+ <=> L-Glutamine + 2-Oxoglutarate + NADH + H+ (R00093, EC 1.4.1.14). Catalysed by glutamate synthase (NADH): 108152363.
  2-Oxoglutarate <=> Succinyl-CoA. 2-Oxoglutarate + CoA + NAD+ <=> Succinyl-CoA + CO2 + NADH + H+ (R08549, EC 1.2.1.105). Catalysed by 2-oxoglutarate dehydrogenase E1 component: 108151762, Nc73EF (108152239); dihydrolipoyl dehydrogenase: 108151259; 2-oxoglutarate dehydrogenase E2 component (dihydrolipoamide succinyltransferase): 108154964.
  L-Glutamate <=> L-Glutamyl 5-phosphate. ATP + L-Glutamate <=> ADP + L-Glutamyl 5-phosphate (R00239, EC 2.7.2.11). Catalysed by delta-1-pyrroline-5-carboxylate synthetase: P5CS (108150990).
  Uroporphyrinogen I <=> Coproporphyrinogen I. Uroporphyrinogen I <=> Coproporphyrinogen I + 4 CO2 (R04972, EC 4.1.1.37). Catalysed by uroporphyrinogen decarboxylase: 108158806, 117188311.
  Coproporphyrinogen III <=> Coproporphyrin III. Coproporphyrinogen III + 3 Oxygen <=> Coproporphyrin III + 3 Hydrogen peroxide (R04178, EC 1.3.3.15). Catalysed by protoporphyrinogen/coproporphyrinogen III oxidase: Ppox.
  Heme <=> Biliverdin. Heme + 3 [Reduced NADPH---hemoprotein reductase] + 3 Oxygen <=> Biliverdin + CO + Fe2+ + 3 [Oxidized NADPH---hemoprotein reductase] + 3 H2O (R00311, EC 1.14.14.18). Catalysed by heme oxygenase 2: Ho (108155228), 108162343.
  Heme <=> Heme O. Heme + H2O + trans,trans-Farnesyl diphosphate <=> Heme O + Diphosphate (R07411, EC 2.5.1.141). Catalysed by heme o synthase: Cox10 (108163189).
  Heme O <=> Heme A. Heme O + H2O + 2 Acceptor <=> Heme A + 2 Reduced acceptor (R07412, EC 1.17.99.9). Catalysed by heme a synthase: 117187716, 117190627.
  3-Phospho-D-glycerate <=> 3-Phospho-D-glyceroyl phosphate. ATP + 3-Phospho-D-glycerate <=> ADP + 3-Phospho-D-glyceroyl phosphate (R01512, EC 2.7.2.3). Catalysed by phosphoglycerate kinase: 108161161, Pgk (108161725).
  3-Phospho-D-glycerate <=> 3-Phosphonooxypyruvate. 3-Phospho-D-glycerate + NAD+ <=> 3-Phosphonooxypyruvate + NADH + H+ (R01513, EC 1.1.1.95). Catalysed by D-3-phosphoglycerate dehydrogenase / 2-oxoglutarate reductase: 108163898, 117188733, 117188734.
  L-Serine <=> Pyruvate. L-Serine <=> Pyruvate + Ammonia (R00220, EC 4.3.1.19). Catalysed by threonine dehydratase: 108155772.
  L-Serine <=> O-Phospho-L-serine. O-Phospho-L-serine + H2O <=> L-Serine + Orthophosphate (R00582, EC 3.1.3.3). Catalysed by phosphoserine phosphatase: aay (108151970).
  O-Phospho-L-serine <=> 3-Phosphonooxypyruvate. O-Phospho-L-serine + 2-Oxoglutarate <=> 3-Phosphonooxypyruvate + L-Glutamate (R04173, EC 2.6.1.52). Catalysed by phosphoserine aminotransferase: 108156781.
  L-Serine <=> L-Cysteine. L-Serine + Hydrogen sulfide <=> L-Cysteine + H2O (R00891, EC 4.2.1.22). Catalysed by cystathionine beta-synthase: 108164659.
  L-Serine <=> L-Cystathionine. L-Serine + L-Homocysteine <=> L-Cystathionine + H2O (R01290, EC 4.2.1.22). Catalysed by cystathionine beta-synthase: 108164659.
  L-Cystathionine <=> L-Cysteine. L-Cystathionine + H2O <=> L-Cysteine + Ammonia + 2-Oxobutanoate (R01001, EC 4.4.1.1). Catalysed by cystathionine gamma-lyase: Cth (117188663).
  L-Cystathionine <=> L-Homocysteine. L-Cystathionine + H2O <=> L-Homocysteine + Ammonia + Pyruvate (R01286, EC 4.4.1.13). Catalysed by kynurenine---oxoglutarate transaminase / cysteine-S-conjugate beta-lyase / glutamine---phenylpyruvate transaminase: Kyat (108155108).
  2-Oxo-5-methylthiopentanoic acid <=> Homomethionine. 2-Oxo-5-methylthiopentanoic acid + L-Amino acid <=> Homomethionine + 2-Oxo acid (R08622, EC 2.6.1.-). Catalysed by branched-chain amino acid aminotransferase: Bcat.
  L-Homocysteine <=> L-Methionine. S-Methyl-L-methionine + L-Homocysteine <=> 2 L-Methionine (R11063, EC 2.1.1.10). Catalysed by homocysteine S-methyltransferase: 108163673, 108163674.
  D-Glycerate <=> 2-Phospho-D-glycerate. D-Glycerate + ATP <=> 2-Phospho-D-glycerate + ADP (R08572, EC 2.7.1.165). Catalysed by glycerate 2-kinase: 108163899.
  2-Phospho-D-glycerate <=> Phosphoenolpyruvate. 2-Phospho-D-glycerate <=> Phosphoenolpyruvate + H2O (R00658, EC 4.2.1.11). Catalysed by enolase 1/2/3: Eno (108162009).
  2-Phospho-D-glycerate <=> 3-Phospho-D-glycerate (R01518, EC 5.4.2.11). Catalysed by 2,3-bisphosphoglycerate-dependent phosphoglycerate mutase: 108154736, 108155203, 108157725.
  Ammonia <=> L-Glutamine. L-Glutamine + H2O <=> L-Glutamate + Ammonia (R00256, EC 3.5.1.2, 6.3.5.5). Catalysed by glutaminase: 108159167; carbamoyl-phosphate synthase / aspartate carbamoyltransferase / dihydroorotase: rudimentary.
  L-Proline <=> (S)-1-Pyrroline-5-carboxylate. L-Proline + NAD+ <=> (S)-1-Pyrroline-5-carboxylate + NADH + H+ (R01248, EC 1.5.1.2). Catalysed by pyrroline-5-carboxylate reductase: P5cr (108154041), P5cr-2 (108155585), 108156946.
  L-Proline <=> (S)-1-Pyrroline-5-carboxylate. L-Proline + NADP+ <=> (S)-1-Pyrroline-5-carboxylate + NADPH + H+ (R01251, EC 1.5.1.2). Catalysed by pyrroline-5-carboxylate reductase: P5cr, P5cr-2, 108156946.
  L-Proline <=> (S)-1-Pyrroline-5-carboxylate. L-Proline + Quinone <=> (S)-1-Pyrroline-5-carboxylate + Hydroquinone (R01253, EC 1.5.5.2). Catalysed by proline dehydrogenase: slgA (108156481).
  ATP + Glycerol <=> ADP + sn-Glycerol 3-phosphate (R00847, EC 2.7.1.30). Catalysed by glycerol kinase: Gk1 (108151529), Gk2 (108153139), 108158550, 117188046.
  ADP <=> ATP. ATP + H2O <=> ADP + Orthophosphate (R00086, EC 3.6.1.15). Catalysed by nucleoside-triphosphatase: 108153112.
  ATP + 1-Acylglycerol <=> ADP + 1-Acyl-sn-glycerol 3-phosphate (R02757, EC 2.7.1.94). Catalysed by acylglycerol kinase: Mulk (108161324).
  Links 1-Acylglycerol and Glycerol. 1-Acylglycerol + H2O <=> Glycerol + Fatty acid (R01351, EC 3.1.1.23). Catalysed by abhydrolase domain-containing protein 16A: 108152917.
  Links Glycerol and D-Glyceraldehyde. Glycerol + NAD+ <=> D-Glyceraldehyde + NADH + H+ (R01036, EC 1.1.1.21). Catalysed by aldehyde reductase: 108151337, Akr1B (108153378), 108153403, 108153602, 108159935, ARY (117189226).
  Links D-Glyceraldehyde and D-Glycerate. D-Glyceraldehyde + NAD+ + H2O <=> D-Glycerate + NADH + H+ (R01752, EC 1.2.1.3). Catalysed by aldehyde dehydrogenase (NAD+): 108156052, 108163578, 108163579; aldehyde dehydrogenase family 7 member A1: Aldh7A1.
  Links Triacylglycerol and 1,2-Diacyl-sn-glycerol. Triacylglycerol + H2O <=> 1,2-Diacyl-sn-glycerol + Fatty acid (R02250, EC 3.1.1.3). Catalysed by pancreatic triacylglycerol lipase: 108153982, 108157041, 108157045, 108163367, 108163947; pancreatic lipase-related protein 1: 108153250; pancreatic lipase-related protein 2: 108164973; gastric triacylglycerol lipase: 108156330, 108163973.
  1,2-Diacyl-sn-glycerol <=> Phosphatidate. Phosphatidate + H2O <=> 1,2-Diacyl-sn-glycerol + Orthophosphate (R02239, EC 3.1.3.4). Catalysed by phospholipid phosphatase: 108153328, 108153329, 108153330, 108153331, 108153707, 108159276, 108159278, 117193177; phosphatidate phosphatase LPIN: Lpin (108159463), 117185959; diacylglycerol diphosphate phosphatase / phosphatidate phosphatase: 108156763.
  Phosphatidylserine <=> Phosphatidylethanolamine. Phosphatidylserine <=> Phosphatidylethanolamine + CO2 (R02055, EC 4.1.1.65). Catalysed by phosphatidylserine decarboxylase: Pisd (108154883).
  Phosphatidylethanolamine <=> Phosphatidate. Phosphatidylethanolamine + H2O <=> Ethanolamine + Phosphatidate (R02051, EC 3.1.4.4). Catalysed by phospholipase D1/2: Pld (108160545), 117193208; phospholipase D3/4: Pld3 (108162667), 108162752.
  Phosphatidate <=> CDP-diacylglycerol. CTP + Phosphatidate <=> Diphosphate + CDP-diacylglycerol (R01799, EC 2.7.7.41). Catalysed by phosphatidate cytidylyltransferase: Cds (108151751).
  Phosphatidylcholine <=> Phosphatidate. Phosphatidylcholine + H2O <=> Phosphatidate + Choline (R01310, EC 3.1.4.4). Catalysed by phospholipase D1/2: Pld, 117193208; phospholipase D3/4: Pld3, 108162752.
  Phosphatidate <=> 1-Acyl-sn-glycerol 3-phosphate. Phosphatidate + CoA <=> 1-Acyl-sn-glycerol 3-phosphate + Acyl-CoA (R02241, EC 2.3.1.51). Catalysed by lysophosphatidate acyltransferase: Agpat1 (108159057); lysophospholipid acyltransferase 1/2: 108158865, 117190414; lysophosphatidic acid acyltransferase / lysophosphatidylinositol acyltransferase: Agpat4 (108151275).
  1,2-Diacyl-sn-glycerol <=> Phosphatidate. ATP + 1,2-Diacyl-sn-glycerol <=> ADP + Phosphatidate (R02240, EC 2.7.1.107). Catalysed by diacylglycerol kinase (ATP): rdgA (108154173), 108156821, 108157385, 108159590, Dgk (108160309), 117185689, 117188004.
  Links Triacylglycerol and 1,2-Diacyl-sn-glycerol. Triacylglycerol + CoA <=> 1,2-Diacyl-sn-glycerol + Acyl-CoA (R02251, EC 2.3.1.20). Catalysed by diacylglycerol O-acyltransferase 1: mdy (108161944).
